Cardiolipin Biosynthesis CL(18:1(9Z)/18:0/16:1(9Z)/22:5(7Z,10Z,13Z,16Z,19Z)) (SMP0214442)

Organism: Homo sapiens
Category: Metabolite Pathway / Metabolic

Reactions among these elements
1. Dihydroxyacetone phosphate + NADH => Glycerol 3-phosphate + NAD; enzyme: Glycerol-3-phosphate dehydrogenase [NAD(+)], cytoplasmic (GPD1)
2. Oleoyl-CoA + Glycerol 3-phosphate => Coenzyme A + LysoPA(18:1(9Z)/0:0); enzyme: Glycerol-3-phosphate acyltransferase (GPAM), glycerol-3-phosphate acyltransferase
3. LysoPA(18:1(9Z)/0:0) + Stearoyl-CoA => PA(18:1(9Z)/18:0) + Coenzyme A; enzyme: 1-Acyl-sn-glycerol-3-phosphate acyltransferase epsilon (AGPAT5)
4. Cytidine triphosphate + PA(18:1(9Z)/18:0) => Pyrophosphate + CDP-DG(18:1(9Z)/18:0); enzyme: Phosphatidate cytidylyltransferase 2 (CDS2)
5. CDP-DG(18:1(9Z)/18:0) + Glycerol 3-phosphate => PGP(18:1(9Z)/18:0) + Cytidine monophosphate; enzyme: CDP-diacylglycerol--glycerol-3-phosphate 3-phosphatidyltransferase, mitochondrial (PGS1)

Proteins
Glycerol-3-phosphate dehydrogenase [NAD(+)], cytoplasmic (GPD1, P21695); 1-Acyl-sn-glycerol-3-phosphate acyltransferase epsilon (AGPAT5, Q9NUQ2); Phosphatidate cytidylyltransferase 2 (CDS2, O95674); CDP-diacylglycerol--glycerol-3-phosphate 3-phosphatidyltransferase, mitochondrial (PGS1, Q32NB8); Phosphatidylglycerophosphatase and protein-tyrosine phosphatase 1 (PTPMT1, Q8WUK0); Cardiolipin synthase (CRLS1, Q9UJA2); Glycerol-3-phosphate acyltransferase

Genes in the diagram
GPAM

Metabolites
CDP-DG(16:1(9Z)/22:5(7Z,10Z,13Z,16Z,19Z)); CDP-DG(18:1(9Z)/18:0); Coenzyme A; Cytidine monophosphate; Cytidine triphosphate; Dihydroxyacetone phosphate; Glycerol 3-phosphate; Hydrogen Ion; LysoPA(18:1(9Z)/0:0); NAD; NADH; Oleoyl-CoA; PA(18:1(9Z)/18:0); PG(16:0/16:0); PGP(18:1(9Z)/18:0); Phosphate; Pyrophosphate; Stearoyl-CoA; Water

Description
Cardiolipin (CL) is an important component of the inner mitochondrial membrane where it constitutes about 20% of the total lipid composition. It is essential for the optimal function of numerous enzymes that are involved in mitochondrial energy metabolism (Wikipedia). Cardiolipin biosynthesis occurs mainly in the mitochondria, but there also exists an alternative synthesis route for CDP-diacylglycerol that takes place in the endoplasmic reticulum. This second route may supplement this pathway. All membrane-localized enzymes are coloured dark green in the image. First, dihydroxyacetone phosphate (or glycerone phosphate) from glycolysis is used by the cytosolic enzyme glycerol-3-phosphate dehydrogenase [NAD(+)] to synthesize sn-glycerol 3-phosphate. Second, the mitochondrial outer membrane enzyme glycerol-3-phosphate acyltransferase esterifies an acyl-group to the sn-1 position of sn-glycerol 3-phosphate to form 1-acyl-sn-glycerol 3-phosphate (lysophosphatidic acid or LPA). Third, the enzyme 1-acyl-sn-glycerol-3-phosphate acyltransferase converts LPA into phosphatidic acid (PA or 1,2-diacyl-sn-glycerol 3-phosphate) by esterifying an acyl-group to the sn-2 position of the glycerol backbone. PA is then transferred to the inner mitochondrial membrane to continue cardiolipin synthesis. Fourth, magnesium-dependent phosphatidate cytidylyltransferase catalyzes the conversion of PA into CDP-diacylglycerol. Fifth, CDP-diacylglycerol--glycerol-3-phosphate 3-phosphatidyltransferase synthesizes phosphatidylglycerophosphate (PGP). Sixth, phosphatidylglycerophosphatase and protein-tyrosine phosphatase dephosphorylates PGP to form phosphatidylglycerol (PG). Last, cardiolipin synthase catalyzes the synthesis of cardiolipin by transferring a phosphatidyl group from a second CDP-diacylglycerol to PG. It requires a divalent metal cation cofactor.

References
PMID 16678169, PMID 21173190, PMID 22409430, PMID 16460752, PMID 24549054, PMID 7772607, PMID 14702039, PMID 17974005